One subsystem of Prokaryote_Universal (emmamglass/reconstructor), a genome-scale metabolic model of an organism or community that the file does not name: 17 reactions.
The model file names no subsystems; reactions are grouped by the subsystem or pathway that their identifiers have in BiGG, VMH, KEGG or MetaCyc, so a group may be only a fragment of its pathway.

1. 2,3,4-saturated fatty acyl-CoA synthetase, EC 6.2.1.3
   ATP + CoA + CPD66-39 <=> PPi + AMP + H+ + Saturated-Fatty-Acyl-CoA  (cytosol)

2. Fatty Acyl Coenzyme A Dehydrogenase, EC 1.3.8.-, 1.3.99.3
   H+ + ETF-Oxidized + Saturated-Fatty-Acyl-CoA <=> ETF-Reduced + trans-2,3-dehydroacyl-CoA  (cytosol)

3. Fatty Acyl Coenzyme A Dehydrogenase, EC 1.3.8.-, 1.3.99.3
   H+ + ETF-Oxidized + Saturated-Fatty-Acyl-CoA <=> ETF-Reduced + trans-2,3-dehydroacyl-CoA  (cytosol)

4. Fatty Acyl Coenzyme A Dehydrogenase, EC 1.3.8.-, 1.3.99.3
   H+ + ETF-Oxidized + Saturated-Fatty-Acyl-CoA <=> ETF-Reduced + trans-2,3-dehydroacyl-CoA  (cytosol)

5. Fatty Acyl Coenzyme A Dehydrogenase, EC 1.3.8.-, 1.3.99.3
   H+ + ETF-Oxidized + Saturated-Fatty-Acyl-CoA <=> ETF-Reduced + trans-2,3-dehydroacyl-CoA  (cytosol)

6. Probable Enoyl-Coa Hydratase/Isomerase, EC 5.3.3.8
   CIS-DELTA3-ENOYL-COA <=> trans-2,3-dehydroacyl-CoA  (cytosol)

7. Probable Enoyl-Coa Hydratase/Isomerase, EC 5.3.3.8
   CIS-DELTA3-ENOYL-COA <=> trans-2,3-dehydroacyl-CoA  (cytosol)

8. Long-Chain Enoyl Coenzyme A Hydratase, EC 4.2.1.150, 4.2.1.17, 4.2.1.74
   (3S)-3-hydroxyacyl-CoA <=> H2O + trans-2,3-dehydroacyl-CoA  (cytosol)

9. 2-Octenoyl Coenzyme A Hydrase, EC 4.2.1.150, 4.2.1.17, 4.2.1.74
   (3S)-3-hydroxyacyl-CoA <=> H2O + trans-2,3-dehydroacyl-CoA  (cytosol)

10. Probable Enoyl-Coa Hydratase/Isomerase, EC 4.2.1.150, 4.2.1.17, 4.2.1.74
   H2O + trans-2,3-dehydroacyl-CoA <=> (3S)-3-hydroxyacyl-CoA  (cytosol)

11. Lchad, EC 1.1.1.211, 1.1.1.35
   NAD + (3S)-3-hydroxyacyl-CoA <=> NADH + H+ + 3-KETOACYL-COA  (cytosol)

12. L-3-Hydroxyacyl Coenzyme A Dehydrogenase, EC 1.1.1.211, 1.1.1.35
   NAD + (3S)-3-hydroxyacyl-CoA <=> NADH + H+ + 3-KETOACYL-COA  (cytosol)

13. 3-Hydroxyacyl-Coa Dehydrogenase, EC 1.1.1.211, 1.1.1.35
   NAD + (3S)-3-hydroxyacyl-CoA <=> NADH + H+ + 3-KETOACYL-COA  (cytosol)

14. 3-hydroxybutyryl-CoA epimerase, EC 5.1.2.3
   D-3-HYDROXYACYL-COA <=> (3S)-3-hydroxyacyl-CoA  (cytosol)

15. 3-hydroxybutyryl-CoA epimerase, EC 5.1.2.3
   D-3-HYDROXYACYL-COA <=> (3S)-3-hydroxyacyl-CoA  (cytosol)

16. Probable Enoyl-Coa Hydratase/Isomerase, EC 4.2.1.150, 4.2.1.17, 4.2.1.74
   (3S)-3-hydroxyacyl-CoA <=> H2O + trans-2,3-dehydroacyl-CoA  (cytosol)

17. 2,3,4-saturated fatty acyl-CoA synthetase, EC 6.2.1.3
   ATP + CoA + CPD66-39 <=> PPi + AMP + H+ + Saturated-Fatty-Acyl-CoA  (cytosol)

Subsystem: fatty acid beta-oxidation I